Nitrogen metabolism in Oscillatoria acuminata PCC 6304
Subsystem of Path2Models BMID000000142052, a genome-scale metabolic model of Oscillatoria acuminata PCC 6304. It holds 17 reactions and 11 genes.
The model assigns no subsystems; reactions are grouped by the KEGG pathway of their KEGG reaction, so a group may be only a fragment of its pathway. Arrows are two-way because the pipeline did not curate directions.

- H(+) + L-glutamine zwitterion + ADP + phosphate <=> NH4(+) + ATP + L-glutamate in the intracellular. L-Glutamate:ammonia ligase (ADP-forming) (EC 6.3.1.2), encoded by Oscil6304_2061.
- H(+) + 2-oxoglutarate + L-glutamine zwitterion + NADPH <=> NADP(+) + 2 L-glutamate in the intracellular. L-Glutamate:NADP+ oxidoreductase (transaminating) (EC 1.4.1.13), encoded by Oscil6304_3495 or Oscil6304_1401 or Oscil6304_2450 or Oscil6304_5606 or Oscil6304_3543.
- H(+) + NADH(2-) + 2-oxoglutarate + L-glutamine zwitterion <=> NAD(+) + 2 L-glutamate in the intracellular. L-glutamate:NAD+ oxidoreductase (transaminating) (EC 1.4.1.14), encoded by Oscil6304_3495 or Oscil6304_1401 or Oscil6304_2450 or Oscil6304_5606 or Oscil6304_3543.
- H2O + NAD(+) + L-glutamate <=> H(+) + NADH(2-) + NH4(+) + 2-oxoglutarate in the intracellular. L-glutamate:NAD+ oxidoreductase (deaminating) (EC 1.4.1.2, 1.4.1.3, 1.4.1.4), encoded by Oscil6304_5606 or Oscil6304_2450 or Oscil6304_1401 or Oscil6304_3495.
- H2O + NADP(+) + L-glutamate <=> H(+) + NH4(+) + 2-oxoglutarate + NADPH in the intracellular. L-Glutamate:NADP+ oxidoreductase (deaminating) (EC 1.4.1.13, 1.4.1.2, 1.4.1.3, 1.4.1.4), encoded by Oscil6304_5606 or Oscil6304_2450 or Oscil6304_1401 or Oscil6304_3495.
- H2O + ATP + 6 a reduced flavodoxin + dinitrogen <=> 2 NH4(+) + 6 an oxidized flavodoxin + ADP + phosphate in the intracellular. Reduced flavodoxin:dinitrogen oxidoreductase (ATP-hydrolysing) (EC 1.19.6.1), encoded by Oscil6304_1515.
- H2O + dinitrogen oxide <=> NH4(+) + nitric oxide in the intracellular. R09809 (EC 1.7.1.14), encoded by Oscil6304_4731.
- 8 H(+) + 8 reduced ferredoxin + 16 H2O + 16 ATP + dinitrogen <=> 2 NH4(+) + 8 oxidized ferredoxin + 16 ADP + 16 phosphate + H2 in the intracellular. reduced ferredoxin:dinitrogen oxidoreductase (ATP-hydrolysing) (EC 1.18.6.1), encoded by Oscil6304_1515.
- nitrite + 2 oxidized ferredoxin + H2O <=> 2 reduced ferredoxin + nitrate in the intracellular. nitrite:ferredoxin oxidoreductase (EC 1.7.7.2), encoded by Oscil6304_5995.
- H(+) + NADH(2-) + nitrate <=> nitrite + H2O + NAD(+) in the intracellular. nitrite:NAD+ oxidoreductase (EC 1.17.3.2, 1.7.1.1, 1.7.1.2), encoded by Oscil6304_5995.
- H2O + dinitrogen oxide + NAD(+) <=> H(+) + NADH(2-) + 2 nitric oxide in the intracellular. nitrous-oxide:NAD+ oxidoreductase (EC 1.7.1.14, 1.7.2.5, 1.7.99.7), encoded by Oscil6304_4731.
- H2O + 2 ferricytochrome c + dinitrogen oxide <=> 2 H(+) + 2 nitric oxide + 2 ferrocytochrome c in the intracellular. nitrous-oxide:ferricytochrome-c oxidoreductase (EC 1.7.2.5), encoded by Oscil6304_4731.
- H2O + NADP(+) + dinitrogen oxide <=> H(+) + 2 nitric oxide + NADPH in the intracellular. nitrous-oxide:NADP+ oxidoreductase (EC 1.7.1.14, 1.7.2.5), encoded by Oscil6304_4731.
- dinitrogen oxide + dinitrogen <=> hydrogen azide + nitric oxide in the intracellular. R09808 (EC 1.7.1.14), encoded by Oscil6304_4731.
- H(+) + nitrate + NADPH <=> nitrite + H2O + NADP(+) in the intracellular. nitrite:NADP+ oxidoreductase (EC 1.7.1.1, 1.7.1.2, 1.7.1.3), encoded by Oscil6304_5995.
- nitrite + H2O + an oxidized electron acceptor <=> nitrate + AH2 in the intracellular. nitrite:acceptor oxidoreductase (EC 1.7.99.4), encoded by Oscil6304_5995.
- H(+) + bicarbonate <=> CO(2) + H2O in the intracellular. carbonate hydro-lyase (carbon-dioxide-forming) (EC 1.6.5.4, 4.2.1.1), encoded by Oscil6304_4012 or Oscil6304_5907.